Cardiolipin Biosynthesis CL(a-13:0/i-13:0/i-13:0/i-15:0)[rac] (SMP0379591, PW387106)

Organism: Homo sapiens
Category: Metabolite Pathway / Metabolic

Description:
Cardiolipin (CL) is an important component of the inner mitochondrial membrane where it constitutes about 20% of the total lipid composition. It is essential for the optimal function of numerous enzymes that are involved in mitochondrial energy metabolism (Wikipedia). Cardiolipin biosynthesis occurs mainly in the mitochondria, but there also exists an alternative synthesis route for CDP-diacylglycerol that takes place in the endoplasmic reticulum. This second route may supplement this pathway. All membrane-localized enzymes are coloured dark green in the image. First, dihydroxyacetone phosphate (or glycerone phosphate) from glycolysis is used by the cytosolic enzyme glycerol-3-phosphate dehydrogenase [NAD(+)] to synthesize sn-glycerol 3-phosphate. Second, the mitochondrial outer membrane enzyme glycerol-3-phosphate acyltransferase esterifies an acyl-group to the sn-1 position of sn-glycerol 3-phosphate to form 1-acyl-sn-glycerol 3-phosphate (lysophosphatidic acid or LPA). Third, the enzyme 1-acyl-sn-glycerol-3-phosphate acyltransferase converts LPA into phosphatidic acid (PA or 1,2-diacyl-sn-glycerol 3-phosphate) by esterifying an acyl-group to the sn-2 position of the glycerol backbone. PA is then transferred to the inner mitochondrial membrane to continue cardiolipin synthesis. Fourth, magnesium-dependent phosphatidate cytidylyltransferase catalyzes the conversion of PA into CDP-diacylglycerol. Fifth, CDP-diacylglycerol--glycerol-3-phosphate 3-phosphatidyltransferase synthesizes phosphatidylglycerophosphate (PGP). Sixth, phosphatidylglycerophosphatase and protein-tyrosine phosphatase dephosphorylates PGP to form phosphatidylglycerol (PG). Last, cardiolipin synthase catalyzes the synthesis of cardiolipin by transferring a phosphatidyl group from a second CDP-diacylglycerol to PG. It requires a divalent metal cation cofactor.

Reactions among these elements:
1. Dihydroxyacetone phosphate + NADH => Glycerol 3-phosphate + NAD; enzyme: Glycerol-3-phosphate dehydrogenase [NAD(+)], cytoplasmic (GPD1)
2. Anteisotridecanoyl-CoA + Glycerol 3-phosphate => Coenzyme A + LysoPA(a-13:0/0:0); enzyme: Glycerol-3-phosphate acyltransferase (GPAM)
3. LysoPA(a-13:0/0:0) + Isotridecanoyl-CoA => PA(a-13:0/i-13:0) + Coenzyme A; enzyme: 1-Acyl-sn-glycerol-3-phosphate acyltransferase epsilon (AGPAT5)
4. Cytidine triphosphate + PA(a-13:0/i-13:0) => Pyrophosphate + CDP-DG(a-13:0/i-13:0); enzyme: Phosphatidate cytidylyltransferase 2 (CDS2)
5. CDP-DG(a-13:0/i-13:0) + Glycerol 3-phosphate => PGP(a-13:0/i-13:0) + Cytidine monophosphate; enzyme: CDP-diacylglycerol--glycerol-3-phosphate 3-phosphatidyltransferase, mitochondrial (PGS1)

Proteins:
Glycerol-3-phosphate dehydrogenase [NAD(+)], cytoplasmic (GPD1, P21695); 1-Acyl-sn-glycerol-3-phosphate acyltransferase epsilon (AGPAT5, Q9NUQ2); Phosphatidate cytidylyltransferase 2 (CDS2, O95674); CDP-diacylglycerol--glycerol-3-phosphate 3-phosphatidyltransferase, mitochondrial (PGS1, Q32NB8); Phosphatidylglycerophosphatase and protein-tyrosine phosphatase 1 (PTPMT1, Q8WUK0); Cardiolipin synthase (CRLS1, Q9UJA2); Glycerol-3-phosphate acyltransferase

Genes in the diagram:
GPAM

Metabolites:
Anteisotridecanoyl-CoA; CDP-DG(a-13:0/i-13:0); CDP-DG(i-13:0/i-15:0); Coenzyme A; Cytidine monophosphate; Cytidine triphosphate; Dihydroxyacetone phosphate; Glycerol 3-phosphate; Hydrogen Ion; Isotridecanoyl-CoA; LysoPA(a-13:0/0:0); NAD; NADH; PA(a-13:0/i-13:0); PG(16:0/16:0); PGP(a-13:0/i-13:0); Phosphate; Pyrophosphate; Water

References:
PMID 16678169, PMID 21173190, PMID 22409430, PMID 18238778, PMID 24549054, PMID 7772607, PMID 14702039, PMID 17974005